Biosynthesis of secondary metabolites - Gallus gallus (chicken) (part 3 of 3)
KEGG pathway gga01110
Organism: Gallus gallus (chicken) (Eukaryotes > Animals > Birds > Galliformes)
Derived from the reference map by orthology, which does not show that the pathway is active here.

Further reactions:
  L-2-Aminoadipate 6-semialdehyde <=> N6-(L-1,3-Dicarboxypropyl)-L-lysine. N6-(L-1,3-Dicarboxypropyl)-L-lysine + NAD+ + H2O <=> L-Glutamate + L-2-Aminoadipate 6-semialdehyde + NADH + H+ (R02313, EC 1.5.1.9). Catalysed by alpha-aminoadipic semialdehyde synthase: AASS (417757).
  N6-(L-1,3-Dicarboxypropyl)-L-lysine <=> L-Lysine. N6-(L-1,3-Dicarboxypropyl)-L-lysine + NADP+ + H2O <=> L-Lysine + 2-Oxoglutarate + NADPH + H+ (R00716, EC 1.5.1.8). Catalysed by alpha-aminoadipic semialdehyde synthase: AASS.
  L-2-Aminoadipate <=> L-2-Aminoadipate 6-semialdehyde. L-2-Aminoadipate 6-semialdehyde + NAD+ + H2O <=> L-2-Aminoadipate + NADH + H+ (R03102, EC 1.2.1.31). Catalysed by aldehyde dehydrogenase family 7 member A1: ALDH7A1.
  L-2-Aminoadipate <=> L-2-Aminoadipate 6-semialdehyde. L-2-Aminoadipate 6-semialdehyde + NADP+ + H2O <=> L-2-Aminoadipate + NADPH + H+ (R03103, EC 1.2.1.31). Catalysed by aldehyde dehydrogenase family 7 member A1: ALDH7A1.
  Cephalosporin C <=> (7R)-7-(5-Carboxy-5-oxopentanoyl)aminocephalosporinate. Cephalosporin C + H2O + Oxygen <=> (7R)-7-(5-Carboxy-5-oxopentanoyl)aminocephalosporinate + Ammonia + Hydrogen peroxide (R07400, EC 1.4.3.3). Catalysed by D-amino-acid oxidase: DAO (101751055).
  S-Adenosyl-L-methionine <=> S-Adenosylmethioninamine. S-Adenosyl-L-methionine + H+ <=> S-Adenosylmethioninamine + CO2 (R00178, EC 4.1.1.50). Catalysed by S-adenosylmethionine decarboxylase: AMD1 (421755).
  L-Arginine <=> Urea + L-Ornithine. L-Arginine + H2O <=> L-Ornithine + Urea (R00551, EC 3.5.3.1). Catalysed by arginase: ARG2 (423272).
  L-Arginine <=> L-Citrulline. 2 L-Arginine + 4 Oxygen + 3 NADPH + 3 H+ <=> 2 Nitric oxide + 2 L-Citrulline + 3 NADP+ + 4 H2O (R00557, EC 1.14.13.39). Catalysed by nitric-oxide synthase, brain: NOS1 (427721); nitric-oxide synthase, inducible: NOS2 (395807); nitric-oxide synthase, endothelial: NOS3 (107057170).
  L-Arginine <=> Agmatine. L-Arginine <=> Agmatine + CO2 (R00566, EC 4.1.1.19). Catalysed by arginine decarboxylase: AZIN2 (428228).
  Propanoyl-CoA <=> (S)-Methylmalonyl-CoA. ATP + Propanoyl-CoA + HCO3- <=> ADP + Orthophosphate + (S)-Methylmalonyl-CoA (R01859, EC 6.4.1.3). Catalysed by propionyl-CoA carboxylase alpha subunit: PCCA (418774); propionyl-CoA carboxylase beta subunit: PCCB (768706).
  Isocitrate <=> 2-Oxoglutarate. Isocitrate + NAD+ <=> 2-Oxoglutarate + CO2 + NADH + H+ (R00709, EC 1.1.1.41). Catalysed by isocitrate dehydrogenase (NAD+): IDH3A (415362), IDH3B (426573).
  Isocitrate <=> Oxalosuccinate. Isocitrate + NADP+ <=> Oxalosuccinate + NADPH + H+ (R01899, EC 1.1.1.42). Catalysed by isocitrate dehydrogenase: IDH1 (424112), IDH2 (431056).
  Oxalosuccinate <=> 2-Oxoglutarate. Oxalosuccinate <=> 2-Oxoglutarate + CO2 (R00268, EC 1.1.1.42). Catalysed by isocitrate dehydrogenase: IDH1, IDH2.
  (S)-Malate <=> Fumarate. (S)-Malate <=> Fumarate + H2O (R01082, EC 4.2.1.2). Catalysed by fumarate hydratase, class II: FH (420969).
  D-Glucose 1-phosphate <=> alpha-D-Glucose 6-phosphate (R00959, EC 5.4.2.2). Catalysed by phosphoglucomutase: PGM1 (424691); phosphoglucomutase / phosphopentomutase: PGM2 (426435).
  alpha-D-Glucose 6-phosphate <=> beta-D-Glucose 6-phosphate (R02739, EC 5.3.1.9). Catalysed by glucose-6-phosphate isomerase: GPI (415783).
  beta-D-Glucose 6-phosphate <=> D-Glucono-1,5-lactone 6-phosphate. beta-D-Glucose 6-phosphate + NADP+ <=> D-Glucono-1,5-lactone 6-phosphate + NADPH + H+ (R02736, EC 1.1.1.363, 1.1.1.49). Catalysed by hexose-6-phosphate dehydrogenase: H6PD (428188).
  D-Glucono-1,5-lactone 6-phosphate <=> 6-Phospho-D-gluconate. D-Glucono-1,5-lactone 6-phosphate + H2O <=> 6-Phospho-D-gluconate (R02035, EC 3.1.1.31). Catalysed by 6-phosphogluconolactonase: PGLS (430442); hexose-6-phosphate dehydrogenase: H6PD.
  6-Phospho-D-gluconate <=> D-Ribulose 5-phosphate. 6-Phospho-D-gluconate + NADP+ <=> D-Ribulose 5-phosphate + CO2 + NADPH + H+ (R01528, EC 1.1.1.44). Catalysed by 6-phosphogluconate dehydrogenase: PGD (419450).
  6-Phospho-D-gluconate <=> D-Ribulose 5-phosphate. 6-Phospho-D-gluconate + NAD+ <=> D-Ribulose 5-phosphate + CO2 + NADH + H+ (R10221, EC 1.1.1.343). Catalysed by 6-phosphogluconate dehydrogenase: PGD.
  alpha-D-Glucose 6-phosphate <=> beta-D-Fructose 6-phosphate (R02740, EC 5.3.1.9). Catalysed by glucose-6-phosphate isomerase: GPI.
  alpha-D-Glucose 6-phosphate <=> D-Fructose 6-phosphate (R13199, EC 5.3.1.9). Catalysed by glucose-6-phosphate isomerase: GPI.
  D-Glucose 1-phosphate <=> D-Glucose 6-phosphate (R08639, EC 5.4.2.2). Catalysed by phosphoglucomutase: PGM1.
  D-Glucose 6-phosphate <=> D-Glucose. ATP + D-Glucose <=> ADP + D-Glucose 6-phosphate (R00299, EC 2.7.1.1, 2.7.1.2). Catalysed by hexokinase: HK1 (373889), HK2 (374044), HKDC1 (423698), HK3 (768421); glucokinase: GCK (430370).
  D-Glucono-1,5-lactone <=> D-Gluconic acid. D-Glucono-1,5-lactone + H2O <=> D-Gluconic acid (R01519, EC 3.1.1.17). Catalysed by gluconolactonase: RGN (395480), RGNL (428008).
  D-Gluconic acid <=> 6-Phospho-D-gluconate. ATP + D-Gluconic acid <=> ADP + 6-Phospho-D-gluconate (R01737, EC 2.7.1.12). Catalysed by gluconokinase: IDNK (427453).
  D-Glucose 6-phosphate <=> D-Glucose. D-Glucose 6-phosphate + H2O <=> D-Glucose + Orthophosphate (R00303, EC 3.1.3.9). Catalysed by glucose-6-phosphatase: G6PC (100857298), G6PC3 (100859356), G6PC2 (424171).
  D-Glucose 6-phosphate <=> D-Fructose 6-phosphate (R00771, EC 5.3.1.9). Catalysed by glucose-6-phosphate isomerase: GPI.
  D-Glucose 6-phosphate <=> 1D-myo-Inositol 3-phosphate (R07324, EC 5.5.1.4). Catalysed by myo-inositol-1-phosphate synthase: ISYNA1 (107055367).
  1D-myo-Inositol 3-phosphate <=> myo-Inositol. 1D-myo-Inositol 3-phosphate + H2O <=> myo-Inositol + Orthophosphate (R01187, EC 3.1.3.25). Catalysed by myo-inositol-1(or 4)-monophosphatase: IMPA1 (420199), IMPA2 (421032).
  Starch <=> D-Glucose 1-phosphate. Starch + Orthophosphate <=> Amylose + D-Glucose 1-phosphate (R02111, EC 2.4.1.1). Catalysed by glycogen phosphorylase: PYGL (378909), PYGB (421248); glycogen debranching enzyme: AGL (424474).
  Starch <=> Maltose + Dextrin. Starch <=> Dextrin + Maltose (R02112, EC 3.2.1.1). Catalysed by alpha-amylase: AMY1A (414139), AMY2A (414140).
  Maltodextrin <=> Maltose. Maltodextrin + H2O <=> Maltose (R11262, EC 3.2.1.1). Catalysed by alpha-amylase: AMY1A, AMY2A.
  Succinate <=> Succinyl-CoA. GTP + Succinate + CoA <=> GDP + Orthophosphate + Succinyl-CoA (R00432, EC 6.2.1.4). Catalysed by succinyl-CoA synthetase alpha subunit: SUCLG1 (422932); succinyl-CoA synthetase beta subunit: SUCLG2 (416087), SUCLA2 (418857).
  Succinate <=> Succinyl-CoA. ITP + Succinate + CoA <=> IDP + Orthophosphate + Succinyl-CoA (R00727, EC 6.2.1.4). Catalysed by succinyl-CoA synthetase alpha subunit: SUCLG1; succinyl-CoA synthetase beta subunit: SUCLG2, SUCLA2.
  Succinate <=> Fumarate. Quinone + Succinate <=> Hydroquinone + Fumarate (R02164, EC 1.3.5.1). Catalysed by succinate dehydrogenase (ubiquinone) flavoprotein subunit: SDHA (395758); succinate dehydrogenase (ubiquinone) iron-sulfur subunit: SDHB (100859720); succinate dehydrogenase (ubiquinone) membrane anchor subunit: SDHD (419793).
  L-Threonine <=> Glycine. L-Threonine <=> Glycine + Acetaldehyde (R00751, EC 4.1.2.48). Catalysed by threonine aldolase: 101747660.
  L-Threonine <=> 2-Oxobutanoate. L-Threonine <=> 2-Oxobutanoate + Ammonia (R00996, EC 4.3.1.19). Catalysed by threonine dehydratase: SRRL; L-serine/L-threonine ammonia-lyase: SDSL.
  Fe-coproporphyrin III <=> Coproporphyrin III. Fe-coproporphyrin III + 2 H+ <=> Coproporphyrin III + Fe2+ (R11329, EC 4.99.1.9). Catalysed by protoporphyrin/coproporphyrin ferrochelatase: FECH.
  Aminofructose 6-phosphate <=> Iminoerythrose 4-phosphate. Aminofructose 6-phosphate + D-Ribose 5-phosphate <=> Iminoerythrose 4-phosphate + Sedoheptulose 7-phosphate (R06590, EC 2.2.1.1). Catalysed by transketolase: TKT.
  Cadaverine <=> 5-Aminopentanal. Cadaverine + H2O + Oxygen <=> 5-Aminopentanal + Ammonia + Hydrogen peroxide (R06740, EC 1.4.3.21). Catalysed by primary-amine oxidase: AOC3.
  AMP <=> ADP. ADP + H2O <=> AMP + Orthophosphate (R00122, EC 3.6.1.5). Catalysed by apyrase: ENTPD8, ENTPD8L1, ENTPD1, ENTPD8L2, ENTPD3.
  AMP <=> ADP. ATP + AMP <=> 2 ADP (R00127, EC 2.7.4.3). Catalysed by adenylate kinase: AK1 (396002), AK5 (424555), AK4 (424697), AK2 (428227), AK7 (428907), AK8 (430522); adenylate kinase: AK6 (425215); adenylate/nucleoside-diphosphate kinase: AK9.
  AMP <=> IMP. AMP + H2O <=> IMP + Ammonia (R00181, EC 3.5.4.6). Catalysed by AMP deaminase: AMPD2 (112530327), AMPD3 (423041), AMPD1 (772125).
  IMP <=> 1-(5'-Phosphoribosyl)-5-formamido-4-imidazolecarboxamide. IMP + H2O <=> 1-(5'-Phosphoribosyl)-5-formamido-4-imidazolecarboxamide (R01127, EC 3.5.4.10). Catalysed by phosphoribosylaminoimidazolecarboxamide formyltransferase / IMP cyclohydrolase: ATIC (396091).
  IMP <=> Xanthosine 5'-phosphate. IMP + NAD+ + H2O <=> Xanthosine 5'-phosphate + NADH + H+ (R01130, EC 1.1.1.205). Catalysed by IMP dehydrogenase: IMPDH2 (416058).
  Xanthosine 5'-phosphate <=> Xanthine. Xanthosine 5'-phosphate + Diphosphate <=> Xanthine + 5-Phospho-alpha-D-ribose 1-diphosphate (R02142, EC 2.4.2.8). Catalysed by hypoxanthine phosphoribosyltransferase: HPRT1 (395653), HPRTL (769866).
  Xanthosine 5'-phosphate <=> Xanthosine. Xanthosine 5'-phosphate + H2O <=> Xanthosine + Orthophosphate (R02719, EC 3.1.3.5). Catalysed by 5'-nucleotidase: NT5DC4 (100858617), NT5M (416505), NT5C1A (419675), NT5C1B (421954), NT5C2 (423871), C5NT1AL (770392); 5'-nucleotidase: NT5E (421833).
  Xanthosine <=> Xanthine. Xanthosine + Orthophosphate <=> Xanthine + alpha-D-Ribose 1-phosphate (R02297, EC 2.4.2.1). Catalysed by purine-nucleoside phosphorylase: PNP (769958).
  AMP <=> ADP. Nucleoside triphosphate + AMP <=> NDP + ADP (R00333, EC 2.7.4.10). Catalysed by nucleoside-triphosphate--adenylate kinase: AK3 (426534).
  L-Asparagine <=> L-Aspartate. L-Asparagine + H2O <=> L-Aspartate + Ammonia (R00485, EC 3.5.1.1). Catalysed by L-asparaginase / beta-aspartyl-peptidase: ASRGL1 (421868).
  Sulfate <=> Adenylyl sulfate. ATP + Sulfate <=> Diphosphate + Adenylyl sulfate (R00529, EC 2.7.7.4). Catalysed by 3'-phosphoadenosine 5'-phosphosulfate synthase: PAPSS1 (422530), PAPSS2 (423678).
  L-Asparagine <=> L-Aspartate. ATP + L-Aspartate + L-Glutamine + H2O <=> AMP + Diphosphate + L-Asparagine + L-Glutamate (R00578, EC 6.3.5.4). Catalysed by asparagine synthase (glutamine-hydrolysing): ASNS (420574).
  N-Acetylornithine <=> L-Ornithine. N-Acetylornithine + H2O <=> Acetate + L-Ornithine (R00669, EC 3.5.1.14). Catalysed by aminoacylase: ACY1 (100858836).
  (S)-Lactate <=> Pyruvate. (S)-Lactate + NAD+ <=> Pyruvate + NADH + H+ (R00703, EC 1.1.1.27). Catalysed by L-lactate dehydrogenase: LDHB (373997), LDHA (396221).
  Ethanol <=> Acetaldehyde. Ethanol + NADP+ <=> Acetaldehyde + NADPH + H+ (R00746, EC 1.1.1.2). Catalysed by alcohol dehydrogenase (NADP+): AKR1A1 (424599).
  Ethanol <=> Acetaldehyde. Ethanol + NAD+ <=> Acetaldehyde + NADH + H+ (R00754, EC 1.1.1.1). Catalysed by S-(hydroxymethyl)glutathione dehydrogenase / alcohol dehydrogenase: ADH4 (422705); alcohol dehydrogenase 1/7: ADH1L (100857280), 112529921, ADH6 (395979), ADH1C (771920).
  5-Phosphoribosylamine <=> 5-Phospho-alpha-D-ribose 1-diphosphate. 5-Phosphoribosylamine + Diphosphate + L-Glutamate <=> L-Glutamine + 5-Phospho-alpha-D-ribose 1-diphosphate + H2O (R01072, EC 2.4.2.14). Catalysed by amidophosphoribosyltransferase: PPAT (422743).
  L-Leucine <=> 4-Methyl-2-oxopentanoate. L-Leucine + 2-Oxoglutarate <=> 4-Methyl-2-oxopentanoate + L-Glutamate (R01090, EC 2.6.1.42). Catalysed by branched-chain amino acid aminotransferase: BCAT1.
  Butanoyl-CoA <=> Crotonoyl-CoA. Butanoyl-CoA + FAD <=> FADH2 + Crotonoyl-CoA (R01175, EC 1.3.3.6, 1.3.8.1, 1.3.8.7). Catalysed by acyl-CoA oxidase: ACOX1, ACOX3; butyryl-CoA dehydrogenase: ACADS (416969); acyl-CoA dehydrogenase: 121108947; short-chain 2-methylacyl-CoA dehydrogenase: ACADSB (423947).
  alpha-D-Glucose <=> beta-D-Glucose (R01602, EC 5.1.3.3). Catalysed by aldose 1-epimerase: GALM (426268).
  beta-D-Glucose <=> beta-D-Glucose 6-phosphate. ATP + beta-D-Glucose <=> ADP + beta-D-Glucose 6-phosphate (R01600, EC 2.7.1.1, 2.7.1.2). Catalysed by hexokinase: HK1, HK2, HKDC1, HK3; glucokinase: GCK.
  beta-D-Glucose <=> beta-D-Glucose 6-phosphate. beta-D-Glucose + ADP <=> beta-D-Glucose 6-phosphate + AMP (R09086, EC 2.7.1.147). Catalysed by ADP-dependent glucokinase: ADPGK (415317).
  alpha-D-Glucose <=> alpha-D-Glucose 6-phosphate. ATP + alpha-D-Glucose <=> ADP + alpha-D-Glucose 6-phosphate (R01786, EC 2.7.1.1, 2.7.1.2). Catalysed by hexokinase: HK1, HK2, HKDC1, HK3; glucokinase: GCK.
  (S)-3-Hydroxybutanoyl-CoA <=> Acetoacetyl-CoA. (S)-3-Hydroxybutanoyl-CoA + NAD+ <=> Acetoacetyl-CoA + NADH + H+ (R01975, EC 1.1.1.35). Catalysed by 3-hydroxyacyl-CoA dehydrogenase: HADH (420290); enoyl-CoA hydratase / 3-hydroxyacyl-CoA dehydrogenase / 3,2-trans-enoyl-CoA isomerase: EHHADH (424877).
  2-Hexaprenyl-3-methyl-5-hydroxy-6-methoxy-1,4-benzoquinone <=> Ubiquinone-6. 2-Hexaprenyl-3-methyl-5-hydroxy-6-methoxy-1,4-benzoquinone + S-Adenosyl-L-methionine <=> Ubiquinone-6 + S-Adenosyl-L-homocysteine (R02175, EC 2.1.1.64). Catalysed by polyprenyldihydroxybenzoate methyltransferase / 3-demethylubiquinol 3-O-methyltransferase: COQ3.
  Bilirubin <=> Bilirubin beta-diglucuronide. 2 UDP-glucuronate + Bilirubin <=> 2 UDP + Bilirubin beta-diglucuronide (R02389, EC 2.4.1.17). Catalysed by glucuronosyltransferase: 101749599, 101750052, 121111295, 121111296, UGT2A1 (422660), UGT1A1 (424028).
  Bilirubin beta-diglucuronide <=> D-Urobilinogen. Bilirubin beta-diglucuronide + 2 H2O + 3 Reduced acceptor <=> D-Urobilinogen + 2 D-Glucuronate + 3 Acceptor (R04979, EC 3.2.1.31). Catalysed by beta-glucuronidase: GUSB (427823).
  Bilirubin <=> Biliverdin. Bilirubin + NAD+ <=> Biliverdin + NADH + H+ (R02391, EC 1.3.1.24). Catalysed by biliverdin reductase: BLVRA (420776).
  Bilirubin <=> Biliverdin. Bilirubin + NADP+ <=> Biliverdin + NADPH + H+ (R02393, EC 1.3.1.24). Catalysed by biliverdin reductase: BLVRA.
  Prunasin <=> Mandelonitrile. Prunasin + H2O <=> Mandelonitrile + D-Glucose (R02558, EC 3.2.1.21). Catalysed by beta-glucosidase: 426743; beta-glucosidase: GBA3.
  Long-chain acyl-CoA <=> Long-chain fatty acid. Long-chain acyl-CoA + H2O <=> Long-chain fatty acid + CoA (R09450, EC 3.1.2.2). Catalysed by acyl-coenzyme A thioesterase 1/2/4: ACOT1L (423222), ACOT6 (423247), ACOT2 (428872); acyl-coenzyme A thioesterase THEM4: THEM4 (100858223), THEM4L (121107543); acyl-coenzyme A thioesterase 7: ACOT7 (419371).
  Long-chain acyl-CoA <=> Long-chain alcohol. Long-chain acyl-CoA + 2 NADPH + 2 H+ <=> Long-chain alcohol + 2 NADP+ + CoA (R10104, EC 1.2.1.84). Catalysed by alcohol-forming fatty acyl-CoA reductase: FAR2 (419043), FAR1 (423028).
  Prunasin <=> Amygdalin. Prunasin + D-Glucose <=> Amygdalin + H2O (R02985, EC 3.2.1.21). Catalysed by beta-glucosidase: 426743; beta-glucosidase: GBA3.
  (S)-3-Hydroxybutanoyl-CoA <=> Crotonoyl-CoA. (S)-3-Hydroxybutanoyl-CoA <=> Crotonoyl-CoA + H2O (R03026, EC 4.2.1.17). Catalysed by enoyl-CoA hydratase: ECHS1 (770828); enoyl-CoA hydratase / 3-hydroxyacyl-CoA dehydrogenase / 3,2-trans-enoyl-CoA isomerase: EHHADH; enoyl-CoA hydratase / long-chain 3-hydroxyacyl-CoA dehydrogenase: HADHA (395929).
  (S)-2-Methylbutanoyl-CoA <=> 2-Methylbut-2-enoyl-CoA. (S)-2-Methylbutanoyl-CoA + Acceptor <=> 2-Methylbut-2-enoyl-CoA + Reduced acceptor (R03172, EC 1.3.8.1, 1.3.8.5, 1.3.8.7). Catalysed by butyryl-CoA dehydrogenase: ACADS; acyl-CoA dehydrogenase: 121108947; short-chain 2-methylacyl-CoA dehydrogenase: ACADSB.
  Links (S)-2-Methylbutanoyl-CoA and CoA. (S)-2-Methylbutanoyl-CoA + Enzyme N6-(dihydrolipoyl)lysine <=> CoA + [Dihydrolipoyllysine-residue (2-methylpropanoyl)transferase] S-(2-methylbutanoyl)dihydrolipoyllysine (R03174, EC 2.3.1.168). Catalysed by 2-oxoisovalerate dehydrogenase E2 component (dihydrolipoyl transacylase): DBT (395374).
  Lathosterol <=> 5alpha-Cholest-8-en-3beta-ol (R03353, EC 5.3.3.5). Catalysed by cholestenol Delta-isomerase: 100857622.
  Calcidiol <=> Vitamin D3. Calcidiol + [Oxidized NADPH---hemoprotein reductase] + H2O <=> Vitamin D3 + [Reduced NADPH---hemoprotein reductase] + Oxygen (R03611, EC 1.14.14.24). Catalysed by vitamin D 25-hydroxylase: CYP2R1 (423065).
  5-Phosphoribosylamine <=> 5'-Phosphoribosylglycinamide. ATP + 5-Phosphoribosylamine + Glycine <=> ADP + Orthophosphate + 5'-Phosphoribosylglycinamide (R04144, EC 6.3.4.13). Catalysed by phosphoribosylamine--glycine ligase / phosphoribosylglycinamide formyltransferase / phosphoribosylformylglycinamidine cyclo-ligase: GART (395315), GARTL (427977).
  5'-Phosphoribosylglycinamide <=> 5'-Phosphoribosyl-N-formylglycinamide. 10-Formyltetrahydrofolate + 5'-Phosphoribosylglycinamide <=> Tetrahydrofolate + 5'-Phosphoribosyl-N-formylglycinamide (R04325, EC 2.1.2.2). Catalysed by phosphoribosylamine--glycine ligase / phosphoribosylglycinamide formyltransferase / phosphoribosylformylglycinamidine cyclo-ligase: GART, GARTL.
  5'-Phosphoribosyl-N-formylglycinamide <=> 2-(Formamido)-N1-(5'-phosphoribosyl)acetamidine. ATP + 5'-Phosphoribosyl-N-formylglycinamide + L-Glutamine + H2O <=> ADP + Orthophosphate + 2-(Formamido)-N1-(5'-phosphoribosyl)acetamidine + L-Glutamate (R04463, EC 6.3.5.3). Catalysed by phosphoribosylformylglycinamidine synthase: PFAS (101751749).
  2-(Formamido)-N1-(5'-phosphoribosyl)acetamidine <=> Aminoimidazole ribotide. ATP + 2-(Formamido)-N1-(5'-phosphoribosyl)acetamidine <=> ADP + Orthophosphate + Aminoimidazole ribotide (R04208, EC 6.3.3.1). Catalysed by phosphoribosylamine--glycine ligase / phosphoribosylglycinamide formyltransferase / phosphoribosylformylglycinamidine cyclo-ligase: GART, GARTL.
  1-(5-Phospho-D-ribosyl)-5-amino-4-imidazolecarboxylate <=> Aminoimidazole ribotide. 1-(5-Phospho-D-ribosyl)-5-amino-4-imidazolecarboxylate <=> Aminoimidazole ribotide + CO2 (R04209, EC 4.1.1.21). Catalysed by phosphoribosylaminoimidazole carboxylase / phosphoribosylaminoimidazole-succinocarboxamide synthase: PAICS (396534).
  1-(5-Phospho-D-ribosyl)-5-amino-4-imidazolecarboxylate <=> 1-(5'-Phosphoribosyl)-5-amino-4-(N-succinocarboxamide)-imidazole. ATP + 1-(5-Phospho-D-ribosyl)-5-amino-4-imidazolecarboxylate + L-Aspartate <=> ADP + Orthophosphate + 1-(5'-Phosphoribosyl)-5-amino-4-(N-succinocarboxamide)-imidazole (R04591, EC 6.3.2.6). Catalysed by phosphoribosylaminoimidazole carboxylase / phosphoribosylaminoimidazole-succinocarboxamide synthase: PAICS.
  1-(5'-Phosphoribosyl)-5-amino-4-(N-succinocarboxamide)-imidazole <=> 1-(5'-Phosphoribosyl)-5-amino-4-imidazolecarboxamide. 1-(5'-Phosphoribosyl)-5-amino-4-(N-succinocarboxamide)-imidazole <=> Fumarate + 1-(5'-Phosphoribosyl)-5-amino-4-imidazolecarboxamide (R04559, EC 4.3.2.2). Catalysed by adenylosuccinate lyase: ADSL (396540).
  1-(5'-Phosphoribosyl)-5-amino-4-imidazolecarboxamide <=> 1-(5'-Phosphoribosyl)-5-formamido-4-imidazolecarboxamide. 10-Formyltetrahydrofolate + 1-(5'-Phosphoribosyl)-5-amino-4-imidazolecarboxamide <=> Tetrahydrofolate + 1-(5'-Phosphoribosyl)-5-formamido-4-imidazolecarboxamide (R04560, EC 2.1.2.3). Catalysed by phosphoribosylaminoimidazolecarboxamide formyltransferase / IMP cyclohydrolase: ATIC.
  (2S,3S)-3-Hydroxy-2-methylbutanoyl-CoA <=> 2-Methylacetoacetyl-CoA. (2S,3S)-3-Hydroxy-2-methylbutanoyl-CoA + NAD+ <=> 2-Methylacetoacetyl-CoA + NADH + H+ (R04203, EC 1.1.1.178, 1.1.1.35). Catalysed by 3-hydroxyacyl-CoA dehydrogenase: HADH; enoyl-CoA hydratase / 3-hydroxyacyl-CoA dehydrogenase / 3,2-trans-enoyl-CoA isomerase: EHHADH; 3-hydroxyacyl-CoA dehydrogenase / 3-hydroxy-2-methylbutyryl-CoA dehydrogenase: HSD17B10 (425758).
  (2S,3S)-3-Hydroxy-2-methylbutanoyl-CoA <=> 2-Methylbut-2-enoyl-CoA. (2S,3S)-3-Hydroxy-2-methylbutanoyl-CoA <=> 2-Methylbut-2-enoyl-CoA + H2O (R04204, EC 4.2.1.17). Catalysed by enoyl-CoA hydratase: ECHS1; enoyl-CoA hydratase / 3-hydroxyacyl-CoA dehydrogenase / 3,2-trans-enoyl-CoA isomerase: EHHADH; enoyl-CoA hydratase / long-chain 3-hydroxyacyl-CoA dehydrogenase: HADHA.
  Lathosterol <=> 7-Dehydrocholesterol. Lathosterol + 2 Ferrocytochrome b5 + Oxygen + 2 H+ <=> 7-Dehydrocholesterol + 2 Ferricytochrome b5 + 2 H2O (R07215, EC 1.14.19.20). Catalysed by Delta7-sterol 5-desaturase: SC5D.
  1,7-Dimethylxanthine <=> 5-Acetylamino-6-formylamino-3-methyluracil (R07940, EC 2.3.1.5). Catalysed by arylamine N-acetyltransferase: PNAT10 (396283), LNAT (396537), PNAT3 (415809).
  1,7-Dimethylxanthine <=> 1,7-Dimethyluric acid. 1,7-Dimethylxanthine + Oxygen + H2O <=> 1,7-Dimethyluric acid + Hydrogen peroxide (R07977, EC 1.17.3.2). Catalysed by xanthine dehydrogenase/oxidase: XDH (396025).
  alpha-D-Glucose <=> alpha-D-Glucose 6-phosphate. alpha-D-Glucose + ADP <=> alpha-D-Glucose 6-phosphate + AMP (R09085, EC 2.7.1.147). Catalysed by ADP-dependent glucokinase: ADPGK.
  Very-long-chain (3R)-3-hydroxyacyl-CoA <=> Very-long-chain 3-oxoacyl-CoA. Very-long-chain (3R)-3-hydroxyacyl-CoA + NADP+ <=> Very-long-chain 3-oxoacyl-CoA + NADPH + H+ (R10826, EC 1.1.1.330). Catalysed by 17beta-estradiol 17-dehydrogenase / very-long-chain 3-oxoacyl-CoA reductase: HSD17B12 (769787).
  Very-long-chain (3R)-3-hydroxyacyl-CoA <=> Very-long-chain trans-2,3-dehydroacyl-CoA. Very-long-chain (3R)-3-hydroxyacyl-CoA <=> Very-long-chain trans-2,3-dehydroacyl-CoA + H2O (R10827, EC 4.2.1.134). Catalysed by very-long-chain (3R)-3-hydroxyacyl-CoA dehydratase: HACD3 (415539), HACD1 (420518), HACD2 (424251), HACD4 (427232).
  Very-long-chain trans-2,3-dehydroacyl-CoA <=> Very-long-chain acyl-CoA. Very-long-chain acyl-CoA + NADP+ <=> Very-long-chain trans-2,3-dehydroacyl-CoA + NADPH + H+ (R10828, EC 1.3.1.93). Catalysed by very-long-chain enoyl-CoA reductase: TECR (107050163), TECRL2 (424491).
  UDP-glucose <=> D-Glucose 1-phosphate. UDP-glucose + H2O <=> UMP + D-Glucose 1-phosphate (R00287, EC 3.6.1.9). Catalysed by ectonucleotide pyrophosphatase/phosphodiesterase family member 1/3: ENPP3 (426928), ENPP1 (426929).
  UDP-glucose <=> D-Glucose 1-phosphate. UTP + D-Glucose 1-phosphate <=> Diphosphate + UDP-glucose (R00289, EC 2.7.7.9). Catalysed by UTP--glucose-1-phosphate uridylyltransferase: UGP2 (373900).
  UDP-glucose <=> Amylose. UDP-glucose + Amylose <=> UDP + Amylose (R00292, EC 2.4.1.11). Catalysed by glycogen synthase: 107050456, GYS2 (418201); glycogenin: GYG2 (418660), GYG1 (425050).
  D-Fructose <=> D-Fructose 6-phosphate. ATP + D-Fructose <=> ADP + D-Fructose 6-phosphate (R00760, EC 2.7.1.1). Catalysed by hexokinase: HK1, HK2, HKDC1, HK3.
  Sucrose <=> D-Fructose. Sucrose + H2O <=> D-Fructose + D-Glucose (R00801, EC 3.2.1.20). Catalysed by alpha-glucosidase: SIIL (417691); maltase-glucoamylase: SI (425007), MGAM (425545); lysosomal alpha-glucosidase: GAA2 (416462), GAA (422082); neutral alpha-glucosidase C: GANC (423232).
  (S)-3-Methyl-2-oxopentanoic acid + Enzyme N6-(lipoyl)lysine <=> [Dihydrolipoyllysine-residue (2-methylpropanoyl)transferase] S-(2-methylbutanoyl)dihydrolipoyllysine + CO2 (R04225, EC 1.2.4.4). Catalysed by 2-oxoisovalerate dehydrogenase E1 component subunit alpha: BCKDHA (374210); 2-oxoisovalerate dehydrogenase E1 component subunit beta: BCKDHB (395375).
  Episterol + 2 Ferrocytochrome b5 + Oxygen + 2 H+ <=> 5,7,24(28)-Ergostatrienol + 2 Ferricytochrome b5 + 2 H2O (R07505). Catalysed by Delta7-sterol 5-desaturase: SC5D.
  Enzyme N6-(dihydrolipoyl)lysine + NAD+ <=> Enzyme N6-(lipoyl)lysine + NADH + H+ (R07618, EC 1.8.1.4). Catalysed by dihydrolipoyl dehydrogenase: DLD.

Other genes on the map:
  PDHX (423154): pyruvate dehydrogenase protein X component, mitochondrial [K13997]
  IMPAD1 (421132): inositol monophosphatase 3 isoform X2 [K15759; EC 3.1.3.7]

Modules complete in this genome:
  C10-C20 isoprenoid biosynthesis, non-plant eukaryotes (M00367)
  C5 isoprenoid biosynthesis, mevalonate pathway (M00095)
  Heme biosynthesis, animals and fungi, glycine => heme (M00868)
